Pathway: RNA degradation - Clostridium sp. MD294
KEGG pathway clod03018
Organism: Clostridium sp. MD294 (Prokaryotes > Bacteria > Clostridia > Clostridium)
Derived from the reference map by orthology, which does not show that the pathway is active here.
Only part of this genome's gene assignments is listed here.
Class: Genetic Information Processing > Folding, sorting and degradation

The correct processing, quality control and turnover of cellular RNA molecules are critical to many aspects in the expression of genetic information. In eukaryotes, two major pathways of mRNA decay exist and both pathways are initiated by poly(A) shortening of the mRNA. In the 5' to 3' pathway, this is followed by decapping which then permits the 5' to 3' exonucleolytic degradation of transcripts. In the 3' to 5' pathway, the exosome, a large multisubunit complex, plays a key role. The exosome exists in archaeal cells, too. In bacteria, endoribonuclease E, a key enzyme involved in RNA decay and processing, organizes a protein complex called degradosome. RNase E or R interacts with the phosphate-dependent exoribonuclease polynucleotide phosphorylase, DEAD-box helicases, and additional factors in the RNA-degrading complex.

Genes:
  pfkA_1 (C820_001281): (GenBank) ATP-dependent 6-phosphofructokinase [K00850; EC 2.7.1.11]
  pfkA_2 (C820_002706): (GenBank) ATP-dependent 6-phosphofructokinase [K00850; EC 2.7.1.11]
  ppk_3 (C820_002857): (GenBank) Polyphosphate kinase [K00937; EC 2.7.4.1]
  pnp (C820_001997): (GenBank) Polyribonucleotide nucleotidyltransferase [K00962; EC 2.7.7.8]
  eno (C820_001553): (GenBank) Enolase [K01689; EC 4.2.1.11]
  rho (C820_000312): transcription termination factor Rho [K03628]
  dnaK (C820_000443): molecular chaperone DnaK [K04043]
  groL (C820_002052): (GenBank) 60 kDa chaperonin [K04077; EC 5.6.1.7]
  cshA (C820_001458): (GenBank) DEAD-box ATP-dependent RNA helicase CshA [K05592; EC 5.6.2.7]
  rnr (C820_001661): (GenBank) Ribonuclease R [K12573; EC 3.1.13.1]
  rnjA (C820_000986): ribonuclease J [K12574; EC 3.1.-.-]
  rny (C820_000080): ribonucrease Y [K18682; EC 3.1.-.-]
